SRR9220600.asm1 (Gibbons-Lab/2021_microbiome_course_data): Starch and sucrose metabolism
Organism: an organism or community that the file does not name
14 reactions and 14 genes.
The model file names no subsystems; reactions are grouped by the subsystem or pathway that their identifiers have in BiGG, VMH, KEGG or MetaCyc, so a group may be only a fragment of its pathway.

- Cellobiose 6 phosphate C12H21O14P + H2O => D-Glucose 6-phosphate + D-Glucose + 2 H+ in the cytosol. 6PHBG_2, encoded by k141_4_56 or k141_59_54.
- H2O + Alpha,alpha'-Trehalose 6-phosphate <=> D-Fructose + D-Glucose 6-phosphate in the cytosol. Beta-fructofuranosidase, encoded by k141_36_75. MetaNetX MNXR99591.
- H2O + Maltose 6'-phosphate <=> D-Glucose 6-phosphate + D-Glucose in the cytosol. Maltose 6  phosphate glucosidase (EC 3.2.1.122), encoded by k141_36_75 or k141_4_56. Rhea 20421, 20422; KEGG R00838, R06115; MetaNetX MNXR101336.
- Cellobiose + H2O <=> 2 D-Glucose in the cytosol. Beta-glucosidase (EC 3.2.1.21, 3.2.1.74), encoded by k141_35_139 or k141_68_354. KEGG R00306, R06104; MetaNetX MNXR96241.
- 4 ADPglucose => 4 ADP + Glycogen 4 units linear glucan + 4 H+ in the cytosol. Glycogen synthase  ADPGlc   4 units, encoded by k141_24_91.
- Glycogen 4 units linear glucan => Branching glycogen 4 units in the cytosol. 1 4 alpha glucan branching enzyme  glyg4n   bglyg4n, encoded by k141_24_88.
- Branching glycogen 4 units + 4 Phosphate => 4 D-Glucose 1-phosphate in the cytosol. Glycogen phosphorylase  4 units, encoded by k141_24_92.
- Branching glycogen 4 units => Glycogen 4 units linear glucan in the cytosol. Glycogen debranching enzyme  bglyg4n   glyg4n, encoded by k141_24_89.
- Glycogen 4 units linear glucan + 4 Phosphate => 4 D-Glucose 1-phosphate in the cytosol. Glycogen phosphorylase  4 units, encoded by k141_24_92.
- Branching glycogen 4 units + H2O => Maltotetraose in the cytosol. Isoamylase, encoded by k141_24_89.
- H2O + Maltose => 2 D-Glucose in the cytosol. Alpha glucosidase (EC 3.2.1.20), encoded by k141_41_36 or k141_85_31. KEGG R00028; MetaNetX MNXR101350.
- Maltose + Phosphate => Beta D Glucose 1 phosphate + D-Glucose in the cytosol. Maltose phosphorylase (EC 2.4.1.8), encoded by k141_110_170. Rhea 21116, 21117; KEGG R01555, R06040; MetaNetX MNXR101717.
- Beta D Glucose 1 phosphate => D-Glucose 6-phosphate in the cytosol. PGMT_2, encoded by k141_110_171.
- Maltose + Phosphate => H2O + Maltose 6'-phosphate in the cytosol. MNXR86162, encoded by k141_115_144.

Genes: k141_4_56, k141_59_54, k141_35_139, k141_68_354, k141_36_75, k141_24_88, k141_24_92, k141_24_91, k141_24_89, k141_41_36, k141_85_31, k141_110_170, k141_115_144, k141_110_171